One subsystem of SRR9206030.asm1 (Gibbons-Lab/2021_microbiome_course_data), a genome-scale metabolic model of an organism or community that the file does not name: 3 reactions and 3 genes.
The model file names no subsystems; reactions are grouped by the subsystem or pathway that their identifiers have in BiGG, VMH, KEGG or MetaCyc, so a group may be only a fragment of its pathway.

reaction | equation | compartment | EC | gene rule | PMID
Myo Inositol 1 phosphate synthase | D-Glucose 6-phosphate → 1D-myo-Inositol 1-phosphate | cytosol | 5.5.1.4 | k141_123_6 or k141_86_220 | -
1D-myo-inositol-3-phosphate lyase (isomerizing) | D-Glucose 6-phosphate ⇌ 1D-myo-Inositol 3-phosphate | cytosol | 5.5.1.4 | k141_86_220 | -
1D-myo-Inositol 3-phosphate phosphohydrolase | H2O + 1D-myo-Inositol 3-phosphate → Myo-Inositol + Phosphate | cytosol | 3.1.3.25 | k141_14_21 | -

Genes: k141_123_6, k141_86_220, k141_14_21

Subsystem: Inositol phosphate metabolism